AGORA2 Clostridioides difficile CIP 107932: Drug metabolism
Organism: Clostridioides difficile CIP 107932
4 reactions and 3 genes.

1. Chloramphenicol Microbiota nitroreduction (CAP_NR)
   Chloramphenicol + H+ + NADPH <=> H2O + NADP+ + Nitrosochloramphenicol  (cytosol)
   Genes: 499176.4.309.peg

2. Clonazepam Microbiota nitroreduction (CZP_NR)
   Clonazepam + 3 H+ + 3 NADPH <=> 7-Aminoclonazepam + 2 H2O + 3 NADP+  (cytosol)
   Genes: 499176.4.309.peg

3. Cytidine Deaminase (Gemcitabine) (DFDCYTDD)
   Gemcitabine + H2O + H+ => 2,2-Difluorodeoxyuridine + Ammonium  (cytosol)
   Genes: 499176.4.1997.peg or 499176.4.338.peg

4. Nitrazepam Microbiota nitroreduction (NZP_NR)
   3 H+ + 3 NADPH + Nitrazepam, Benzalin, Neozepam <=> 7-Amino Nitrozepam + 2 H2O + 3 NADP+  (cytosol)
   Genes: 499176.4.309.peg